Lactobacillus rhamnosus LMS2-1 (Tjmoutinho/Lactobacillus), a genome-scale metabolic model of Lacticaseibacillus rhamnosus: subsystems with one or two reactions
The model file names no subsystems; reactions are grouped by the subsystem or pathway that their identifiers have in BiGG, VMH, KEGG or MetaCyc, so a group may be only a fragment of its pathway.

Limonene and pinene degradation
- H2O + NAD + trans-2-Methyl-5-isopropylhexa-2,5-dienal ⇌ NADH + 2 H+ + trans-2-Methyl-5-isopropylhexa-2,5-dienoic acid in the cytosol. trans-2-Methyl-5-isopropylhexa-2,5-dienal dehydrogenase (EC 1.2.1.-), encoded by 525361_._3_._peg_._1557.
- H2O + NAD + cis-2-Methyl-5-isopropylhexa-2,5-dienal ⇌ NADH + 2 H+ + cis-2-Methyl-5-isopropylhexa-2,5-dienoic acid in the cytosol. cis-2-Methyl-5-isopropylhexa-2,5-dienal dehydrogenase (EC 1.2.1.-), encoded by 525361_._3_._peg_._1557.

S-adenosyl-L-methionine cycle I
- S-Ribosylhomocysteine → Homocysteine + 4-5-dihydroxy-2-3-pentanedione in the cytosol. S-ribosylhomocysteine lyase (EC 4.4.1.21), encoded by 525361_._3_._peg_._1861.

superpathway of purines degradation in plants
- H2O + H+ + Guanosine ⇌ NH3 + Xanthosine in the cytosol. Guanosine aminohydrolase (EC 3.5.4.15), encoded by 525361_._3_._peg_._388.

glycerol-3-phosphate to cytochrome bo oxidase electron transfer
- Glycerol-3-phosphate + Ubiquinone-8 → Glycerone-phosphate + Ubiquinol-8 in the cytosol. sn-glycerol 3-phosphate:ubiquinone-8 oxidoreductase (EC 1.1.5.3, 1.1.99.5), encoded by 525361_._3_._peg_._2161.
- Glycerol-3-phosphate + 2-Demethylmenaquinone 8 → Glycerone-phosphate + 2-Demethylmenaquinol 8 in the cytosol. anaerobic glycerol-3-phosphate dehydrogenase (EC 1.1.5.3, 1.1.99.5), encoded by 525361_._3_._peg_._2161.

superpathway of (Kdo)2-lipid A biosynthesis
- D-Arabinose5-phosphate ⇌ D-Ribulose5-phosphate in the cytosol. D-arabinose-5-phosphate aldose-ketose-isomerase (EC 5.3.1.13), encoded by 525361_._3_._peg_._1161.

(aminomethyl)phosphonate degradation
- H2O + PPi → 2 Phosphate + H+ in the cytosol. diphosphate phosphohydrolase (EC 3.6.1.1), encoded by 525361_._3_._peg_._375.

beta-Alanine metabolism
- H2O + N-Acetyl-beta-alanine ⇌ Acetate + beta-Alanine in the cytosol. N-Acetyl-beta-alanine amidohydrolase (EC 3.5.1.21), encoded by 525361_._3_._peg_._1785 or 525361_._3_._peg_._799.
- beta-Alanyl-CoA ⇌ NH3 + Acrylyl-CoA in the cytosol. beta-alanyl-CoA ammonia-lyase (acryloyl-CoA-forming) (EC 4.3.1.6), encoded by 525361_._3_._peg_._1042.

Phosphonate and phosphinate metabolism
- CTP + Ciliatine ⇌ PPi + H+ + CMPciliatine in the cytosol. CTP:ethanolamine-phosphate cytidylyltransferase (EC 2.7.7.14), encoded by 525361_._3_._peg_._682.

2-deoxy-D-glucose 6-phosphate degradation
- NAD + 2-Deoxy-D-gluconate ⇌ NADH + H+ + 3-Dehydro-2-deoxy-D-gluconate in the cytosol. 2-deoxy-D-gluconate 3-dehydrogenase (EC 1.1.1.125), encoded by 525361_._3_._peg_._1160.

pyruvate fermentation to opines
- H2O + NAD + beta-Alanopine ⇌ NADH + Pyruvate + H+ + beta-Alanine in the cytosol. N-(D-1-carboxyethyl)-beta-alanine:NAD+ oxidoreductase (beta-alanine-forming) (EC 1.5.1.26), encoded by 525361_._3_._peg_._339.

Fatty Acid Degradation
- 2 Acetyl-CoA ⇌ CoA + Acetoacetyl-CoA in the cytosol. Acetyl-CoA:acetyl-CoA C-acetyltransferase (EC 2.3.1.9), encoded by 525361_._3_._peg_._780 or 525361_._3_._peg_._780.
- NAD + 1-Alcohol ⇌ NADH + H+ + RCHO in the cytosol. primary_alcohol:NAD+ oxidoreductase (EC 1.1.1.1, 1.1.1.71), encoded by 525361_._3_._peg_._1177 or 525361_._3_._peg_._1869.

Steroid biosynthesis
- S-Adenosyl-L-methionine + Cycloartenol ⇌ S-Adenosyl-homocysteine + H+ + 24-Methylenecycloartanol in the cytosol. rxn07312 (EC 2.1.1.41), encoded by 525361_._3_._peg_._338.
- S-Adenosyl-L-methionine + Zymosterol ⇌ S-Adenosyl-homocysteine + H+ + Fecosterol in the cytosol. S-Adenosyl-L-methionine:zymosterol C-methyltransferase (EC 2.1.1.41), encoded by 525361_._3_._peg_._338.

fructan biosynthesis
- 2 Sucrose ⇌ D-Glucose + 1F-beta-D-Fructosylsucrose in the cytosol. sucrose:sucrose 1'-beta-D-fructosyltransferase (EC 2.4.1.99), encoded by 525361_._3_._peg_._1096 or 525361_._3_._peg_._797.

glycerol degradation I
- Glycerol [cytosol] ⇌ Glycerol [extracellular]. glycerol transport in/out via diffusion reversible, encoded by 525361_._3_._peg_._1348 or 525361_._3_._peg_._1349 or 525361_._3_._peg_._1896 or 525361_._3_._peg_._2160.

citrate lyase activation
- ATP + Dephospho-CoA ⇌ Adenine + 2'-(5''-triphosphoribosyl)-3'-dephospho-CoA in the cytosol. ATP:3'-dephospho-CoA 5-triphosphoribosyltransferase (EC 2.4.2.52, 2.7.8.25), encoded by 525361_._3_._peg_._126.

Clavulanic acid biosynthesis
- L-Arginine + Glyceraldehyde3-phosphate ⇌ Phosphate + H+ + L-N2-(2-Carboxyethyl)arginine in the cytosol. rxn03762 (EC 2.5.1.66), encoded by 525361_._3_._peg_._1320.

Aminobenzoate degradation
- H2O + Benzamide → NH3 + Benzoate in the cytosol. Acylamide aminohydrolase (EC 3.5.1.4), encoded by 525361_._3_._peg_._1682.

Synthesis and degradation of ketone bodies
- H2O + Acetyl-CoA + Acetoacetyl-CoA → CoA + H+ + HMG-CoA in the cytosol. acetyl-CoA:acetoacetyl-CoA C-acetyltransferase (thioester-hydrolysing, carboxymethyl-forming) (EC 2.3.3.10, 4.1.3.5), encoded by 525361_._3_._peg_._778.

Arachidonic acid metabolism
- 2 GSH + 15(S)-HPETE ⇌ H2O + Oxidized glutathione + 15(S)-HETE in the cytosol. Glutathione: 15-HPETE oxidoreductase (EC 1.11.1.9), encoded by 525361_._3_._peg_._629.
- 2 GSH + 5(S)-HPETE ⇌ H2O + Oxidized glutathione + 5-HETE in the cytosol. Glutathione: 5-HPETE oxidoreductase (EC 1.11.1.9), encoded by 525361_._3_._peg_._629.

Ether lipid metabolism
- CMP + 2 H+ + Plasmenylethanolamine ⇌ CDPethanolamine + 1-Alkenyl-2-acylglycerol in the cytosol. rxn07261 (EC 2.7.8.1), encoded by 525361_._3_._peg_._226.
- CDPethanolamine + 1-Alkyl-2-acylglycerol ⇌ CMP + 2 H+ + 1-Alkyl-2-acylglycerophosphoethanolamine in the cytosol. CDPethanolamine:1-alkyl-2-acylglycerol ethanolaminephosphotransferase (EC 2.7.8.1), encoded by 525361_._3_._peg_._226.

Lipoic acid metabolism
- ATP + Lipoate ⇌ PPi + Lipoyl-AMP in the cytosol. ATP:lipoate adenylyltransferase (EC 2.7.7.63), encoded by 525361_._3_._peg_._428.

succinoglycan biosynthesis
- UDP-galactose + Undecaprenylphosphate ⇌ UMP + alpha-D-Galactosyl-diphosphoundecaprenol in the cytosol. UDP galactose:undecaprenyl-phosphate galactose phosphotransferase (EC 2.7.8.6), encoded by 525361_._3_._peg_._2406 or 525361_._3_._peg_._2447.

Selenocompound metabolism
- H+ + Selenophosphate + L-Seryl-tRNA(Sec) ⇌ Phosphate + L-Selenocysteinyl-tRNA(Sec) in the cytosol. selenophosphate:L-seryl-tRNASec selenium transferase (EC 2.9.1.1), encoded by 525361_._3_._peg_._688 or 525361_._3_._peg_._902.

Ascorbate and aldarate metabolism
- H2O + L-Ascorbate 6-phosphate → 3-keto-L-gulonate-6-phosphate in the cytosol. L-ascorbate 6-phosphate lactonase (EC 3.1.1.-), encoded by 525361_._3_._peg_._1114 or 525361_._3_._peg_._1985.
- Phosphate + H+ + GDP-L-galactose ⇌ GDP + L-Galactose 1-phosphate in the cytosol. rxn07493 (EC 2.7.7.-, 2.7.7.69), encoded by 525361_._3_._peg_._335.

Polycyclic aromatic hydrocarbon degradation
- H2O + NAD + 1-Hydroxy-2-naphthaldehyde ⇌ NADH + 2 H+ + 1-Hydroxy-2-naphthoate in the cytosol. rxn03921 (EC 1.2.1.-), encoded by 525361_._3_._peg_._1557.
- H2O + NAD + o-Formylbenzoic acid ⇌ NADH + 2 H+ + Phthalate in the cytosol. 2-formylbenzoate:NAD+ oxidoreductase (EC 1.2.1.78), encoded by 525361_._3_._peg_._1557.

Flavone and flavonol biosynthesis
- S-Adenosyl-L-methionine + Apigenin ⇌ S-Adenosyl-homocysteine + H+ + Acacetin in the cytosol. S-Adenosyl-L-methionine:5,7,4'-trihydroxyflavone 4'-O-methyltransferase (EC 2.1.1.75), encoded by 525361_._3_._peg_._2344.

rubber biosynthesis
- Isopentenyldiphosphate + Farnesyldiphosphate → PPi + H+ + trans,trans,cis-Geranylgeranyl diphosphate in the cytosol. Farnesyl diphosphate:Isopentenyl diphosphate farnesyl cistransferase (EC 2.5.1.-), encoded by 525361_._3_._peg_._565.

Nitrogen metabolism
- H2O + NADP + Nitrite ⇌ NADPH + H+ + Nitrate in the cytosol. nitrite:NADP+ oxidoreductase (EC 1.7.1.2, 1.7.1.3), encoded by 525361_._3_._peg_._835.

sophoraflavanone G biosynthesis
- DMAPP + Leachianone G ⇌ PPi + H+ + Sophoraflavanone G in the cytosol. dimethylallyl-diphosphate:leachianone-G 2''-dimethylallyltransferase (EC 2.5.1.71), encoded by 525361_._3_._peg_._652.

glycerol degradation V
- Phosphoenolpyruvate + Glycerone ⇌ Pyruvate + Glycerone-phosphate in the cytosol. Phosphoenolpyruvate:glycerone phosphotransferase (EC 2.7.1.121), encoded by 525361_._3_._peg_._2048 or 525361_._3_._peg_._2048 or 525361_._3_._peg_._2049 or 525361_._3_._peg_._2050.

heterolactic fermentation
- NAD + 6-Phospho-D-gluconate ⇌ NADH + CO2 + D-Ribulose5-phosphate in the cytosol. rxn11040 (EC 1.1.1.343, 1.1.1.44), encoded by 525361_._3_._peg_._1296 or 525361_._3_._peg_._676.

ATP biosynthesis
- ADP [cytosol] + Phosphate [cytosol] + 4 H+ [extracellular] ⇌ H2O [cytosol] + ATP [cytosol] + 3 H+ [cytosol]. F(1)-ATPase (EC 3.6.3.14, 7.1.2.2), encoded by 525361_._3_._peg_._130 and 525361_._3_._peg_._131 and 525361_._3_._peg_._132 and 525361_._3_._peg_._133 and 525361_._3_._peg_._134.

D-Alanine metabolism
- L-Alanine ⇌ D-Alanine in the cytosol. alanine racemase (EC 5.1.1.1), encoded by 525361_._3_._peg_._1402 or 525361_._3_._peg_._1312.
- ATP + 2 D-Alanine → ADP + Phosphate + H+ + Ala-Ala in the cytosol. D-AlanineD-Alanine ligase (ADP-forming) (EC 6.3.2.4), no gene assigned.

Lipopolysaccharide biosynthesis
- CTP + KDO → PPi + H+ + CMP-KDO in the cytosol. CTP:3-deoxy-D-manno-octulosonate cytidylyltransferase (EC 2.7.7.38), encoded by 525361_._3_._peg_._564.

superpathway of methylglyoxal degradation
- D-Lactate + Ubiquinone-8 → Pyruvate + Ubiquinol-8 in the cytosol. D-lactate dehydrogenase (EC 1.1.-.-, 1.1.2.4, 1.1.5.-), encoded by 525361_._3_._peg_._1489 or 525361_._3_._peg_._2284.

aerobic respiration I (cytochrome c)
- NADH + H+ + Ubiquinone-8 → NAD + Ubiquinol-8 in the cytosol. dihydronicotinamide adenine dinucleotide-coenzyme Q reductase (EC 1.6.5.2, 1.6.5.3, 1.6.5.9), encoded by 525361_._3_._peg_._1293.

dibenzothiophene desulfurization
- H2O + 2'-Hydroxybiphenyl-2-sulfinate ⇌ Sulfite + 2-Biphenylol in the cytosol. 2'-hydroxybiphenyl-2-sulfinate sulfohydrolase (EC 3.13.1.3), encoded by 525361_._3_._peg_._1174 or 525361_._3_._peg_._1972 or 525361_._3_._peg_._1973.

lactose degradation II
- H2O + 3-Ketolactose ⇌ beta-D-Glucose + 3-Keto-beta-D-galactose in the cytosol. 3-Ketolactose galactohydrolase (EC 3.2.1.23), encoded by 525361_._3_._peg_._1786.

Carotenoid biosynthesis
- Violaxanthin ⇌ Neoxanthin in the cytosol. violaxanthin-neoxanthin isomerase (epoxide-opening) (EC 5.3.99.9), encoded by 525361_._3_._peg_._2305 or 525361_._3_._peg_._2661.
- 9'-cis-Neoxanthin ⇌ 9-cis-Violaxanthin in the cytosol. violaxanthin-neoxanthin isomerase (epoxide-opening) (EC 5.3.99.9), encoded by 525361_._3_._peg_._2305 or 525361_._3_._peg_._2661.

Cyanoamino acid metabolism
- (Z)-Phenylacetaldehyde oxime ⇌ H2O + Benzyl cyanide in the cytosol. (Z)-phenylacetaldehyde-oxime hydro-lyase (EC 4.99.1.7), encoded by 525361_._3_._peg_._1402.

ophiobolin F biosynthesis
- Isopentenyldiphosphate + Geranylgeranyl diphosphate → PPi + H+ + pendp in the cytosol. geranylgeranyl-diphosphate:isopentenyl-diphosphate transtransferase (EC 2.5.1.81), encoded by (525361_._3_._peg_._2699 or 525361_._3_._peg_._2817) or 525361_._3_._peg_._2700.

Metabolism of xenobiotics by cytochrome P450
- NADH + H+ + Chloral hydrate ⇌ H2O + NAD + Trichloroethanol in the cytosol. Trichloroethanol:NAD+ oxidoreductase (EC 1.1.1.1), encoded by 525361_._3_._peg_._1177 or 525361_._3_._peg_._1869.

Glycosphingolipid biosynthesis - ganglio series
- CMP-N-acetylneuraminate + GM3 ⇌ CMP + H+ + GD3 in the cytosol. CMP-N-acetylneuraminate:alpha-N-acetylneuraminyl-2,3-beta-D-galactoside alpha-2,8-N-acetylneuraminyltransferase (EC 2.4.99.8), encoded by 525361_._3_._peg_._621.
- H2O + GM1 ⇌ Galactose + GM2 in the cytosol. D-Galactosyl-N-acetyl-D-galactosaminyl-(N-acetylneuraminyl)-D- galactosyl-D-glucosylceramide galactohydrolase (EC 3.2.1.23), encoded by 525361_._3_._peg_._1786.

Benzoate degradation
- H+ + 4-Carboxymuconolactone → CO2 + 3-oxoadipate-enol-lactone in the cytosol. 4-Carboxymuconolactone carboxy-lyase (EC 4.1.1.44), encoded by 525361_._3_._peg_._177 or 525361_._3_._peg_._178.
- H2O + NADP + CO2 + Quinol → NADPH + O2 + 2 H+ + 4-Hydroxybenzoate in the cytosol. 4-hydroxybenzoate,NADPH:oxygen oxidoreductase (1-hydroxylating, decarboxylating) (EC 1.14.13.64), no gene assigned.

long-chain fatty acid activation
- ATP + CoA + ocdca → PPi + AMP + H+ + strcoa in the cytosol. acyl-coenzyme A ligase (EC 6.2.1.3), encoded by 525361_._3_._peg_._2577.
- ATP + CoA + Myristic acid → PPi + AMP + H+ + Myristoyl-CoA in the cytosol. acyl-coenzyme A ligase (EC 6.2.1.3), encoded by 525361_._3_._peg_._2577.

vicianin bioactivation
- Mandelonitrile + Vicianose ⇌ H2O + (R)-Vicianin in the cytosol. rxn02604 (EC 3.2.1.119), encoded by 525361_._3_._peg_._1149 or 525361_._3_._peg_._1987 or 525361_._3_._peg_._2008.

L-lysine biosynthesis V
- NADPH + H+ + N2-Acetyl-L-aminoadipyl-delta-phosphate → NADP + Phosphate + N2-Acetyl-L-aminoadipate semialdehyde in the cytosol. rxn04658 (EC 1.2.1.-), encoded by 525361_._3_._peg_._1557.

superpathway of cytosolic glycolysis (plants), pyruvate dehydrogenase and TCA cycle
- NAD + CoA + 2-Oxoglutarate ⇌ NADH + CO2 + Succinyl-CoA in the cytosol. 2-Oxoglutarate dehydrogenase complex (EC 1.2.1.M9, 1.2.4.2, 1.8.1.4), encoded by 525361_._3_._peg_._2065.

Drug metabolism - other enzymes
- PRPP + 5-FU ⇌ PPi + 5-Fluorouridine monophosphate in the cytosol. 5-fluorouridine monophosphate:diphosphate phospho-alpha-D-ribosyl-transferase (EC 2.4.2.10), encoded by 525361_._3_._peg_._752.
- H2O + H+ + 5'-Deoxy-5-fluorocytidine ⇌ NH3 + Doxifluridine in the cytosol. 5'-deoxy-5-fluorocytidine aminohydrolase (EC 3.5.4.5), encoded by 525361_._3_._peg_._635.

Styrene degradation
- H2O + Acrylamide → NH3 + Acrylate in the cytosol. AMID5 (EC 3.5.1.4), encoded by 525361_._3_._peg_._1682.

C5-Branched dibasic acid metabolism
- CO2 + 2-Oxobutyrate ⇌ H+ + Methyloxaloacetate in the cytosol. methyloxaloacetate carboxy-lyase (2-oxobutanoate-forming) (EC 4.1.1.3), encoded by 525361_._3_._peg_._447.
- L-Citramalyl-CoA ⇌ H2O + Itaconyl-CoA in the cytosol. (3S)-citramalyl-CoA hydro-lyase (itaconyl-CoA-forming) (EC 4.2.1.56), encoded by 525361_._3_._peg_._2863.

Tyrosine metabolism
- O2 + 2 p-hydroxyphenylpyruvate ⇌ 2 CO2 + 2 4-Hydroxyphenylacetate in the cytosol. 4-Hydroxyphenylpyruvate:oxygen oxidoreductase (decarboxylating) (EC 1.2.3.13), encoded by 525361_._3_._peg_._2298 or 525361_._3_._peg_._776.
- NAD + 3,4-Dihydroxyphenylethyleneglycol ⇌ NADH + H+ + 3,4-Dihydroxymandelaldehyde in the cytosol. 3,4-Dihydroxyphenylethyleneglycol:NAD+ oxidoreductase (EC 1.1.1.1), encoded by 525361_._3_._peg_._1177 or 525361_._3_._peg_._1869.

sedoheptulose bisphosphate bypass
- ATP + Sedoheptulose7-phosphate ⇌ ADP + H+ + Sedoheptulose 1,7-bisphosphate in the cytosol. ATP:Sedoheptulose 7-phosphate 1-phosphotransferase (EC 2.7.1.11), encoded by 525361_._3_._peg_._314 or 525361_._3_._peg_._169.

pentose phosphate pathway (oxidative branch) I
- NADP + D-glucose-6-phosphate ⇌ NADPH + H+ + 6-phospho-D-glucono-1-5-lactone in the cytosol. D-glucose-6-phosphate:NADP+ 1-oxidoreductase (EC 1.1.1.363, 1.1.1.49), encoded by 525361_._3_._peg_._1871.

2'-deoxymugineic acid phytosiderophore biosynthesis
- 3 S-Adenosyl-L-methionine ⇌ 4 H+ + 3 5-Methylthioadenosine + Nicotianamine in the cytosol. S-adenosyl-L-methionine:S-adenosyl-L-methionine 3-amino-3-carboxypropyltransferase (EC 2.5.1.43), encoded by 525361_._3_._peg_._2096.

superpathway of pentose and pentitol degradation
- D-Arabinonate ⇌ H2O + 2-Dehydro-3-deoxy-D-xylonate in the cytosol. D-Arabinonate hydro-lyase (EC 4.2.1.5), encoded by 525361_._3_._peg_._2045.

poly(ribitol phosphate) wall teichoic acid biosynthesis I (B. subtilis)
- UDP-N-acetyl-D-mannosamine + Undecaprenyl diphospho N-acetyl-glucosamine → UDP + N-Acetyl-beta-D-mannosaminyl-1,4-N-acetyl-D- glucosaminyldiphosphoundecaprenol in the cytosol. UDP-N-acetyl-D-mannosamine:N-acetyl-beta-D-glucosaminyldiphosphoundecaprenol beta-1,4-N-acetylmannosaminyltransferase (EC 2.4.1.187), no gene assigned.

L-isoleucine degradation I
- NAD + CoA + 3MOP → NADH + CO2 + 2-Methylbutyryl-CoA in the cytosol. (S)-3-methyl-2-oxopentanoate:NAD+ 2-oxidoreductase (CoA-methylbutanoylating) (EC 1.2.1.-, 1.2.1.25), no gene assigned.

enterobacterial common antigen biosynthesis
- UDP-N-acetylglucosamine + Undecaprenylphosphate → UMP + Undecaprenyl diphospho N-acetyl-glucosamine in the cytosol. UDP-N-acetyl-D-glucosamine:undecaprenyl-phosphate N-acetyl-D-glucosamine phosphotransferase (EC 2.7.8.33), no gene assigned.

L-leucine degradation I
- NAD + CoA + 4MOP → NADH + CO2 + Isovaleryl-CoA in the cytosol. 4-methyl-2-oxopentanoate:NAD+ oxidoreductase (CoA-mehtylpropanoylating) (EC 1.2.1.25), no gene assigned.

superpathway of chorismate metabolism
- 1-4-Dihydroxy-2-naphthoate + Farnesylfarnesylgeraniol → CO2 + PPi + 2-Demethylmenaquinol 8 in the cytosol. 1,4-dihydroxy-2-naphthoate octaprenyltransferase (EC 2.5.1.74), no gene assigned.
- S-Adenosyl-L-methionine + 2-Demethylmenaquinol 8 → S-Adenosyl-homocysteine + H+ + Menaquinol 8 in the cytosol. S-adenosylmethione:2-demthylmenaquinole methyltransferase (menaquinone 8) (EC 2.1.1.163), no gene assigned.